Pentose phosphate pathway in Dolosigranulum pigrum ATCC 51524
Subsystem of EMBL GEMs Dolosigranulum pigrum ATCC 51524, a genome-scale metabolic model of Dolosigranulum pigrum ATCC 51524. It holds 10 reactions and 11 genes.
The model file names no subsystems; reactions are grouped by the subsystem or pathway that their identifiers have in BiGG, VMH, KEGG or MetaCyc, so a group may be only a fragment of its pathway.

- Sedoheptulose 1,7-bisphosphate <=> Dihydroxyacetone phosphate + D-Erythrose 4-phosphate in the cytosol. Sedoheptulose 1,7-bisphosphate D-glyceraldehyde-3-phosphate-lyase (EC 4.1.2.13), encoded by WP_004634719.1.
- Glyceraldehyde 3-phosphate + Sedoheptulose 7-phosphate <=> D-Erythrose 4-phosphate + D-Fructose 6-phosphate in the cytosol. Transaldolase (EC 2.2.1.2), encoded by WP_004636539.1.
- D-Erythrose 4-phosphate + D-Xylulose 5-phosphate <=> D-Fructose 6-phosphate + Glyceraldehyde 3-phosphate in the cytosol. Transketolase (EC 2.2.1.1), encoded by WP_004635815.1 or (WP_004634908.1 and WP_004634909.1).
- Alpha-D-Ribose 5-phosphate + D-Xylulose 5-phosphate <=> Glyceraldehyde 3-phosphate + Sedoheptulose 7-phosphate in the cytosol. Transketolase (EC 2.2.1.1), encoded by WP_004635815.1 or (WP_004634908.1 and WP_004634909.1).
- D-Glucose 6-phosphate + NADP+ <=> 6-phospho-D-glucono-1,5-lactone + H+ + NADPH in the cytosol. Glucose 6-phosphate dehydrogenase (EC 1.1.1.49), encoded by WP_004636264.1.
- 6-phospho-D-glucono-1,5-lactone + H2O => 6-Phospho-D-gluconate + H+ in the cytosol. 6-phosphogluconolactonase (EC 3.1.1.31), encoded by WP_004634802.1.
- 6-Phospho-D-gluconate + NADP+ => CO2 + NADPH + D-Ribulose 5-phosphate in the cytosol. Phosphogluconate dehydrogenase (EC 1.1.1.44), encoded by WP_004636044.1.
- D-Ribulose 5-phosphate <=> D-Xylulose 5-phosphate in the cytosol. Ribulose 5-phosphate 3-epimerase (EC 5.1.3.1), encoded by WP_004636565.1.
- Alpha-D-Ribose 5-phosphate <=> D-Ribulose 5-phosphate in the cytosol. Ribose-5-phosphate isomerase (EC 5.3.1.6), encoded by WP_004636824.1.
- D-Glucose 6-phosphate <=> Beta D glucose 6 phosphate in the cytosol. Glucose 6 phosphate isomerase (EC 5.3.1.9), encoded by WP_004636678.1.